Organism: Mus musculus
Category: Metabolic
Propagated by homology from PW035488

Summary
A triglyceride (TG, triacylglycerol, TAG, or triacylglyceride) is an ester derived from glycerol and three fatty acids. Triglycerides are the main constituents of body fat in humans and other animals, as well as vegetable fat. They are also present in the blood to enable the bidirectional transference of adipose fat and blood glucose from the liver, and are a major component of human skin oils. (Wikipedia) De novo biosynthesis of triglycerides is also known as the phosphatidic acid pathway, and it is mainly associated with the liver and adipose tissue. All membrane-localized enzymes are coloured dark green in the image. First, dihydroxyacetone phosphate (or glycerone phosphate) from glycolysis is used by the cytosolic enzyme glycerol-3-phosphate dehydrogenase [NAD(+)] to synthesize sn-glycerol 3-phosphate. Second, the mitochondrial outer membrane enzyme glycerol-3-phosphate acyltransferase esterifies an acyl-group to the sn-1 position of sn-glycerol 3-phosphate to form 1-acyl-sn-glycerol 3-phosphate (lysophosphatidic acid or LPA). The next three steps are localized to the endoplasmic reticulum membrane. The enzyme 1-acyl-sn-glycerol-3-phosphate acyltransferase converts LPA into phosphatidic acid (1,2-diacyl-sn-glycerol 3-phosphate) by esterifying an acyl-group to the sn-2 position of the glycerol backbone. Next, magnesium-dependent phosphatidate phosphatase catalyzes the conversion of phosphatidic acid into diacylglycerol. Last, the enzyme diacylglycerol O-acyltransferase synthesizes triacylglycerol from diacylglycerol and a fatty acyl-CoA.

Proteins
Glycerol-3-phosphate dehydrogenase [NAD(+)], cytoplasmic (Gpd1, P13707); Glycerol-3-phosphate dehydrogenase [NAD(+)], cytoplasmic (Gpd1, Q5DTS5); Glycerol-3-phosphate acyltransferase; 1-acyl-sn-glycerol-3-phosphate acyltransferase

Genes in the diagram
Gpam, Agpat1, Lpin1, Dgat1

Metabolites
cis-Vaccenoyl-CoA; Coenzyme A; DG(20:2(11Z,14Z)/18:1(11Z)/0:0); Dihydroxyacetone phosphate; Eicosadienoyl-CoA; Eicosapentaenoyl-CoA; Glycerol 3-phosphate; Hydrogen Ion; LysoPA(20:2(11Z,14Z)/0:0); NAD; NADH; PA(20:2(11Z,14Z)/18:1(11Z)); Phosphate; TG(20:2(11Z,14Z)/18:1(11Z)/20:5(5Z,8Z,11Z,14Z,17Z)); Water

Reactions among these elements
1. Dihydroxyacetone phosphate + NADH => Glycerol 3-phosphate + NAD; catalyst: Glycerol-3-phosphate dehydrogenase [NAD(+)], cytoplasmic (Gpd1)
2. Eicosadienoyl-CoA + Glycerol 3-phosphate => Coenzyme A + LysoPA(20:2(11Z,14Z)/0:0); catalyst: Glycerol-3-phosphate acyltransferase (Gpam)
3. LysoPA(20:2(11Z,14Z)/0:0) + cis-Vaccenoyl-CoA => Coenzyme A + PA(20:2(11Z,14Z)/18:1(11Z)); catalyst: 1-Acyl-sn-glycerol-3-phosphate acyltransferase
4. PA(20:2(11Z,14Z)/18:1(11Z)) + Water => DG(20:2(11Z,14Z)/18:1(11Z)/0:0) + Phosphate; catalyst: Phosphatidate phosphatase
5. DG(20:2(11Z,14Z)/18:1(11Z)/0:0) + Eicosapentaenoyl-CoA => TG(20:2(11Z,14Z)/18:1(11Z)/20:5(5Z,8Z,11Z,14Z,17Z)) + Coenzyme A; catalyst: Diacylglycerol O-acyltransferase

Pathway: De Novo Triacylglycerol Biosynthesis TG(20:2(11Z,14Z)/18:1(11Z)/20:5(5Z,8Z,11Z,14Z,17Z)) (PW142737)